Glutathione metabolism in Streptococcus agalactiae STIR CD 01
Subsystem of AGORA2 Streptococcus agalactiae STIR CD 01, a genome-scale metabolic model of Streptococcus agalactiae STIR CD 01, version 2.01. It holds 5 reactions and 6 genes.

- L-cysteinylglycine + Water → L-cysteine + Glycine in the cytosol. Alanyl Aminopeptidase (Cys-Gly) (EC 3.4.11.1, 3.4.11.2, 3.4.11.23, 3.4.13.-, 3.4.13.18), encoded by (QOR44_RS04050 [WP_000631567.1] or SAG0120_RS0105905) or SAG0120_RS0102025.
- ATP + L-cysteine + L-glutamate → ADP + gamma-L-Glutamyl-L-cysteine + proton + hydrogenphosphate in the cytosol. Gamma-Glutamylcysteine Synthetase (EC 6.3.2.2), encoded by SAG0120_RS0102930.
- ATP + gamma-L-Glutamyl-L-cysteine + Glycine → ADP + Reduced glutathione + proton + hydrogenphosphate in the cytosol. Glutathione Synthetase (EC 6.3.2.3), encoded by SAG0120_RS0102930.
- 2 Reduced glutathione + Nicotinamide adenine dinucleotide phosphate ⇌ Oxidized glutathione + proton + Nicotinamide adenine dinucleotide phosphate - reduced in the cytosol. glutathione disulfide reductase (EC 1.8.1.7), encoded by SAG0120_RS0109470.
- N1,N8-Bis(glutathionyl)spermidine + Hydroperoxide ⇌ Water + ROH + Trypanothione disulfide in the cytosol. trypanothione:hydroperoxide oxidoreductase, encoded by ahpC [WP_000060538.1].

Genes: QOR44_RS04050, SAG0120_RS0105905, SAG0120_RS0102025, SAG0120_RS0102930, SAG0120_RS0109470, ahpC